Biosynthesis of secondary metabolites - Bacillus subtilis subsp. subtilis BAB-1 (part 1 of 3)
KEGG pathway bsy01110
Organism: Bacillus subtilis subsp. subtilis BAB-1 (Prokaryotes > Bacteria > Bacilli > Bacillus)
Genes are placed on KEGG's reference pathway by orthology. The organism may not use every step.
Class: Pathway map

Valine/isoleucine biosynthesis, pyruvate => valine / 2-oxobutanoate => isoleucine (module M00019, complete in this genome):
Step 1: Pyruvate <=> (S)-2-Acetolactate. (S)-2-Acetolactate + CO2 <=> 2 Pyruvate (R00226, EC 2.2.1.6). Catalysed by acetolactate synthase I/II/III large subunit: I653_13505, I653_17580; acetolactate synthase I/III small subunit: ilvH (I653_13500).
Step 2: (S)-2-Acetolactate <=> 3-Hydroxy-3-methyl-2-oxobutanoic acid (R05071, EC 1.1.1.86). Catalysed by ketol-acid reductoisomerase: I653_13495.
Step 3: 3-Hydroxy-3-methyl-2-oxobutanoic acid <=> (R)-2,3-Dihydroxy-3-methylbutanoate. (R)-2,3-Dihydroxy-3-methylbutanoate + NADP+ <=> 3-Hydroxy-3-methyl-2-oxobutanoic acid + NADPH + H+ (R04440, EC 1.1.1.86). Catalysed by ketol-acid reductoisomerase: I653_13495.
* Alternative to steps 2-3: (S)-2-Acetolactate => (R)-2,3-Dihydroxy-3-methylbutanoate. (R)-2,3-Dihydroxy-3-methylbutanoate + NADP+ <=> (S)-2-Acetolactate + NADPH + H+ (R04439, EC 1.1.1.86). Catalysed by ketol-acid reductoisomerase: I653_13495.
Step 4: (R)-2,3-Dihydroxy-3-methylbutanoate <=> 3-Methyl-2-oxobutanoic acid. (R)-2,3-Dihydroxy-3-methylbutanoate <=> 3-Methyl-2-oxobutanoic acid + H2O (R04441, EC 4.2.1.9). Catalysed by dihydroxy-acid dehydratase: I653_10385.
Step 5: 3-Methyl-2-oxobutanoic acid <=> L-Valine. L-Valine + 2-Oxoglutarate <=> 3-Methyl-2-oxobutanoic acid + L-Glutamate (R01214, EC 2.6.1.42). Catalysed by branched-chain amino acid aminotransferase: I653_01160, I653_18925.
Step 6: New starting compound: 2-Oxobutanoate <=> (S)-2-Aceto-2-hydroxybutanoate. Pyruvate + 2-Oxobutanoate <=> (S)-2-Aceto-2-hydroxybutanoate + CO2 (R08648, EC 2.2.1.6). Catalysed by acetolactate synthase I/II/III large subunit: I653_13505, I653_17580; acetolactate synthase I/III small subunit: ilvH.
Step 7: (S)-2-Aceto-2-hydroxybutanoate <=> (R)-3-Hydroxy-3-methyl-2-oxopentanoate (R05069, EC 1.1.1.86). Catalysed by ketol-acid reductoisomerase: I653_13495.
Step 8: (R)-3-Hydroxy-3-methyl-2-oxopentanoate <=> (R)-2,3-Dihydroxy-3-methylpentanoate. (R)-2,3-Dihydroxy-3-methylpentanoate + NADP+ <=> (R)-3-Hydroxy-3-methyl-2-oxopentanoate + NADPH + H+ (R05068, EC 1.1.1.86). Catalysed by ketol-acid reductoisomerase: I653_13495.
Step 9: (R)-2,3-Dihydroxy-3-methylpentanoate <=> (S)-3-Methyl-2-oxopentanoic acid. (R)-2,3-Dihydroxy-3-methylpentanoate <=> (S)-3-Methyl-2-oxopentanoic acid + H2O (R05070, EC 4.2.1.9). Catalysed by dihydroxy-acid dehydratase: I653_10385.
Step 10: (S)-3-Methyl-2-oxopentanoic acid <=> L-Isoleucine. L-Isoleucine + 2-Oxoglutarate <=> (S)-3-Methyl-2-oxopentanoic acid + L-Glutamate (R02199, EC 2.6.1.42). Catalysed by branched-chain amino acid aminotransferase: I653_01160, I653_18925.

Histidine biosynthesis, PRPP => histidine (module M00026, complete in this genome):
Step 1: 5-Phospho-alpha-D-ribose 1-diphosphate <=> 1-(5-Phospho-D-ribosyl)-ATP. 1-(5-Phospho-D-ribosyl)-ATP + Diphosphate <=> ATP + 5-Phospho-alpha-D-ribose 1-diphosphate (R01071, EC 2.4.2.17). Catalysed by ATP phosphoribosyltransferase: hisG (I653_17005); ATP phosphoribosyltransferase regulatory subunit: hisZ (I653_17010).
Step 2: 1-(5-Phospho-D-ribosyl)-ATP <=> Phosphoribosyl-AMP. 1-(5-Phospho-D-ribosyl)-ATP + H2O <=> Phosphoribosyl-AMP + Diphosphate (R04035, EC 3.6.1.31). Catalysed by phosphoribosyl-AMP cyclohydrolase / phosphoribosyl-ATP pyrophosphohydrolase: I653_16975.
Step 3: Phosphoribosyl-AMP <=> 5-(5-Phospho-D-ribosylaminoformimino)-1-(5-phosphoribosyl)-imidazole-4-carboxamide. Phosphoribosyl-AMP + H2O <=> 5-(5-Phospho-D-ribosylaminoformimino)-1-(5-phosphoribosyl)-imidazole-4-carboxamide (R04037, EC 3.5.4.19). Catalysed by phosphoribosyl-AMP cyclohydrolase / phosphoribosyl-ATP pyrophosphohydrolase: I653_16975.
Step 4: 5-(5-Phospho-D-ribosylaminoformimino)-1-(5-phosphoribosyl)-imidazole-4-carboxamide <=> N-(5'-Phospho-D-1'-ribulosylformimino)-5-amino-1-(5''-phospho-D-ribosyl)-4-imidazolecarboxamide (R04640, EC 5.3.1.16). Catalysed by phosphoribosylformimino-5-aminoimidazole carboxamide ribotide isomerase: I653_16985.
Step 5: N-(5'-Phospho-D-1'-ribulosylformimino)-5-amino-1-(5''-phospho-D-ribosyl)-4-imidazolecarboxamide <=> D-erythro-1-(Imidazol-4-yl)glycerol 3-phosphate. N-(5'-Phospho-D-1'-ribulosylformimino)-5-amino-1-(5''-phospho-D-ribosyl)-4-imidazolecarboxamide + L-Glutamine <=> D-erythro-1-(Imidazol-4-yl)glycerol 3-phosphate + 1-(5'-Phosphoribosyl)-5-amino-4-imidazolecarboxamide + L-Glutamate (R04558, EC 4.3.2.10). Catalysed by imidazole glycerol-phosphate synthase subunit HisF: I653_16980; imidazole glycerol-phosphate synthase subunit HisH: hisH (I653_16990).
Step 6: D-erythro-1-(Imidazol-4-yl)glycerol 3-phosphate <=> 3-(Imidazol-4-yl)-2-oxopropyl phosphate. D-erythro-1-(Imidazol-4-yl)glycerol 3-phosphate <=> 3-(Imidazol-4-yl)-2-oxopropyl phosphate + H2O (R03457, EC 4.2.1.19). Catalysed by imidazoleglycerol-phosphate dehydratase: hisB (I653_16995).
Step 7: 3-(Imidazol-4-yl)-2-oxopropyl phosphate <=> L-Histidinol phosphate. L-Histidinol phosphate + 2-Oxoglutarate <=> 3-(Imidazol-4-yl)-2-oxopropyl phosphate + L-Glutamate (R03243, EC 2.6.1.9). Catalysed by histidinol-phosphate aminotransferase: I653_10790.
Step 8: L-Histidinol phosphate <=> L-Histidinol. L-Histidinol phosphate + H2O <=> L-Histidinol + Orthophosphate (R03013, EC 3.1.3.15). Catalysed by histidinol-phosphatase (PHP family): I653_14175.
Step 9: L-Histidinol <=> L-Histidinal. L-Histidinol + NAD+ <=> L-Histidinal + NADH + H+ (R03012, EC 1.1.1.23). Catalysed by histidinol dehydrogenase: hisD (I653_17000).
Step 10: L-Histidinal <=> L-Histidine. L-Histidinal + H2O + NAD+ <=> L-Histidine + NADH + H+ (R01163, EC 1.1.1.23). Catalysed by histidinol dehydrogenase: hisD.

Riboflavin biosynthesis, plants and bacteria, GTP => riboflavin/FMN/FAD (module M00125, complete in this genome):
Step 1: GTP <=> 2,5-Diamino-6-(5-phospho-D-ribosylamino)pyrimidin-4(3H)-one. GTP + 4 H2O <=> Formate + 2,5-Diamino-6-(5-phospho-D-ribosylamino)pyrimidin-4(3H)-one + 2 Orthophosphate (R00425, EC 3.5.4.25). Catalysed by 3,4-dihydroxy 2-butanone 4-phosphate synthase / GTP cyclohydrolase II: I653_11125.
Step 2: 2,5-Diamino-6-(5-phospho-D-ribosylamino)pyrimidin-4(3H)-one <=> 5-Amino-6-(5'-phosphoribosylamino)uracil. 2,5-Diamino-6-(5-phospho-D-ribosylamino)pyrimidin-4(3H)-one + H2O <=> 5-Amino-6-(5'-phosphoribosylamino)uracil + Ammonia (R03459, EC 3.5.4.26). Catalysed by diaminohydroxyphosphoribosylaminopyrimidine deaminase / 5-amino-6-(5-phosphoribosylamino)uracil reductase: I653_11135.
Step 3: 5-Amino-6-(5'-phosphoribosylamino)uracil <=> 5-Amino-6-(5'-phospho-D-ribitylamino)uracil. 5-Amino-6-(5'-phospho-D-ribitylamino)uracil + NADP+ <=> 5-Amino-6-(5'-phosphoribosylamino)uracil + NADPH + H+ (R03458, EC 1.1.1.193). Catalysed by diaminohydroxyphosphoribosylaminopyrimidine deaminase / 5-amino-6-(5-phosphoribosylamino)uracil reductase: I653_11135.
Step 4: 5-Amino-6-(5'-phospho-D-ribitylamino)uracil <=> 5-Amino-6-(1-D-ribitylamino)uracil. 5-Amino-6-(5'-phospho-D-ribitylamino)uracil + H2O <=> 5-Amino-6-(1-D-ribitylamino)uracil + Orthophosphate (R07280, EC 3.1.3.104). Catalysed by 5-amino-6-(5-phospho-D-ribitylamino)uracil phosphatase: I653_02065, I653_05650, I653_17500.
Step 5: New starting compound: D-Ribulose 5-phosphate <=> L-3,4-Dihydroxybutan-2-one 4-phosphate. D-Ribulose 5-phosphate <=> L-3,4-Dihydroxybutan-2-one 4-phosphate + Formate (R07281, EC 4.1.99.12). Catalysed by 3,4-dihydroxy 2-butanone 4-phosphate synthase / GTP cyclohydrolase II: I653_11125.
Step 6: 5-Amino-6-(1-D-ribitylamino)uracil + L-3,4-Dihydroxybutan-2-one 4-phosphate <=> 6,7-Dimethyl-8-(D-ribityl)lumazine. 5-Amino-6-(1-D-ribitylamino)uracil + L-3,4-Dihydroxybutan-2-one 4-phosphate <=> 6,7-Dimethyl-8-(D-ribityl)lumazine + 2 H2O + Orthophosphate (R04457, EC 2.5.1.78). Catalysed by 6,7-dimethyl-8-ribityllumazine synthase: ribH (I653_11120).
Step 7: 6,7-Dimethyl-8-(D-ribityl)lumazine <=> Riboflavin. 2 6,7-Dimethyl-8-(D-ribityl)lumazine <=> Riboflavin + 5-Amino-6-(1-D-ribitylamino)uracil (R00066, EC 2.5.1.9). Catalysed by riboflavin synthase: I653_11130.
Step 8: Riboflavin <=> FMN. ATP + Riboflavin <=> ADP + FMN (R00549, EC 2.7.1.26). Catalysed by riboflavin kinase: I653_14010; riboflavin kinase / FMN adenylyltransferase: I653_08565.
Step 9: FMN <=> FAD. ATP + FMN <=> Diphosphate + FAD (R00161, EC 2.7.7.2). Catalysed by riboflavin kinase / FMN adenylyltransferase: I653_08565.

Menaquinone biosynthesis, chorismate (+ polyprenyl-PP) => menaquinol (module M00116, complete in this genome):
Step 1: Chorismate <=> Isochorismate (R01717, EC 5.4.4.2). Catalysed by isochorismate synthase: I653_15410; menaquinone-specific isochorismate synthase: I653_14780.
Step 2: Isochorismate <=> 2-Succinyl-5-enolpyruvyl-6-hydroxy-3-cyclohexene-1-carboxylate. Isochorismate + 2-Oxoglutarate <=> 2-Succinyl-5-enolpyruvyl-6-hydroxy-3-cyclohexene-1-carboxylate + CO2 (R08165, EC 2.2.1.9). Catalysed by 2-succinyl-5-enolpyruvyl-6-hydroxy-3-cyclohexene-1-carboxylate synthase: I653_14775.
Step 3: 2-Succinyl-5-enolpyruvyl-6-hydroxy-3-cyclohexene-1-carboxylate <=> (1R,6R)-6-Hydroxy-2-succinylcyclohexa-2,4-diene-1-carboxylate. 2-Succinyl-5-enolpyruvyl-6-hydroxy-3-cyclohexene-1-carboxylate <=> (1R,6R)-6-Hydroxy-2-succinylcyclohexa-2,4-diene-1-carboxylate + Pyruvate (R08166, EC 4.2.99.20). Catalysed by 2-succinyl-6-hydroxy-2,4-cyclohexadiene-1-carboxylate synthase: I653_14770.
Step 4: (1R,6R)-6-Hydroxy-2-succinylcyclohexa-2,4-diene-1-carboxylate <=> 2-Succinylbenzoate. 2-Succinylbenzoate + H2O <=> (1R,6R)-6-Hydroxy-2-succinylcyclohexa-2,4-diene-1-carboxylate (R04031, EC 4.2.1.113). Catalysed by o-succinylbenzoate synthase: I653_14755.
Step 5: 2-Succinylbenzoate <=> 2-Succinylbenzoyl-CoA. ATP + 2-Succinylbenzoate + CoA <=> AMP + Diphosphate + 2-Succinylbenzoyl-CoA (R04030, EC 6.2.1.26). Catalysed by o-succinylbenzoate---CoA ligase: I653_14760.
Step 6: 2-Succinylbenzoyl-CoA <=> 1,4-Dihydroxy-2-naphthoyl-CoA. 2-Succinylbenzoyl-CoA <=> 1,4-Dihydroxy-2-naphthoyl-CoA + H2O (R07263, EC 4.1.3.36). Catalysed by naphthoate synthase: I653_14765.
Step 7: 1,4-Dihydroxy-2-naphthoyl-CoA <=> 1,4-Dihydroxy-2-naphthoate. 1,4-Dihydroxy-2-naphthoyl-CoA + H2O <=> 1,4-Dihydroxy-2-naphthoate + CoA (R07262, EC 3.1.2.28). Catalysed by 1,4-dihydroxy-2-naphthoyl-CoA hydrolase: I653_15250.
Step 8: 1,4-Dihydroxy-2-naphthoate + all-trans-Polyprenyl diphosphate <=> Demethylmenaquinol. all-trans-Polyprenyl diphosphate + 1,4-Dihydroxy-2-naphthoate <=> Demethylmenaquinol + Diphosphate + CO2 (R10757, EC 2.5.1.74). Catalysed by 1,4-dihydroxy-2-naphthoate polyprenyltransferase: I653_18890.
Step 9: Demethylmenaquinol <=> Menaquinol. Demethylmenaquinol + S-Adenosyl-L-methionine <=> Menaquinol + S-Adenosyl-L-homocysteine (R09736, EC 2.1.1.163). Catalysed by demethylmenaquinone methyltransferase / 2-methoxy-6-polyprenyl-1,4-benzoquinol methylase: ubiE (I653_10860).

C5 isoprenoid biosynthesis, non-mevalonate pathway (module M00096, complete in this genome):
Step 1: D-Glyceraldehyde 3-phosphate + Pyruvate <=> 1-Deoxy-D-xylulose 5-phosphate. Pyruvate + D-Glyceraldehyde 3-phosphate <=> 1-Deoxy-D-xylulose 5-phosphate + CO2 (R05636, EC 2.2.1.7). Catalysed by 1-deoxy-D-xylulose-5-phosphate synthase: I653_11655.
Step 2: 1-Deoxy-D-xylulose 5-phosphate <=> 2-C-Methyl-D-erythritol 4-phosphate. 2-C-Methyl-D-erythritol 4-phosphate + NADP+ <=> 1-Deoxy-D-xylulose 5-phosphate + NADPH + H+ (R05688, EC 1.1.1.267). Catalysed by 1-deoxy-D-xylulose-5-phosphate reductoisomerase: I653_08505.
Step 3: 2-C-Methyl-D-erythritol 4-phosphate <=> 4-(Cytidine 5'-diphospho)-2-C-methyl-D-erythritol. 2-C-Methyl-D-erythritol 4-phosphate + CTP <=> 4-(Cytidine 5'-diphospho)-2-C-methyl-D-erythritol + Diphosphate (R05633, EC 2.7.7.60). Catalysed by 2-C-methyl-D-erythritol 4-phosphate cytidylyltransferase: ispD (I653_00450).
Step 4: 4-(Cytidine 5'-diphospho)-2-C-methyl-D-erythritol <=> 2-Phospho-4-(cytidine 5'-diphospho)-2-C-methyl-D-erythritol. 4-(Cytidine 5'-diphospho)-2-C-methyl-D-erythritol + ATP <=> 2-Phospho-4-(cytidine 5'-diphospho)-2-C-methyl-D-erythritol + ADP (R05634, EC 2.7.1.148). Catalysed by 4-diphosphocytidyl-2-C-methyl-D-erythritol kinase: ipk (I653_00230).
Step 5: 2-Phospho-4-(cytidine 5'-diphospho)-2-C-methyl-D-erythritol <=> 2-C-Methyl-D-erythritol 2,4-cyclodiphosphate. 2-Phospho-4-(cytidine 5'-diphospho)-2-C-methyl-D-erythritol <=> 2-C-Methyl-D-erythritol 2,4-cyclodiphosphate + CMP (R05637, EC 4.6.1.12). Catalysed by 2-C-methyl-D-erythritol 2,4-cyclodiphosphate synthase: ispF (I653_00455).
Step 6: 2-C-Methyl-D-erythritol 2,4-cyclodiphosphate <=> 1-Hydroxy-2-methyl-2-butenyl 4-diphosphate. 2-C-Methyl-D-erythritol 2,4-cyclodiphosphate + 2 Reduced ferredoxin <=> 1-Hydroxy-2-methyl-2-butenyl 4-diphosphate + H2O + 2 Oxidized ferredoxin (R08689, EC 1.17.7.1). Catalysed by (E)-4-hydroxy-3-methylbut-2-enyl-diphosphate synthase: ispG (I653_12050). Alternatively: 1-Hydroxy-2-methyl-2-butenyl 4-diphosphate + H2O + Oxidized flavodoxin <=> 2-C-Methyl-D-erythritol 2,4-cyclodiphosphate + Reduced flavodoxin (R10859, EC 1.17.7.3). Catalysed by (E)-4-hydroxy-3-methylbut-2-enyl-diphosphate synthase: ispG.
Step 7: 1-Hydroxy-2-methyl-2-butenyl 4-diphosphate <=> Isopentenyl diphosphate. 1-Hydroxy-2-methyl-2-butenyl 4-diphosphate + 2 Reduced ferredoxin + 2 H+ <=> Isopentenyl diphosphate + 2 Oxidized ferredoxin + H2O (R05884, EC 1.17.7.4). Catalysed by 4-hydroxy-3-methylbut-2-en-1-yl diphosphate reductase: ispH (I653_12095).
Step 8: Isopentenyl diphosphate <=> Dimethylallyl diphosphate (R01123, EC 5.3.3.2). Catalysed by isopentenyl-diphosphate Delta-isomerase: I653_10930.

Siroheme biosynthesis, glutamyl-tRNA => siroheme (module M00846, complete in this genome):
Step 1: L-Glutamyl-tRNA(Glu) <=> (S)-4-Amino-5-oxopentanoate. L-Glutamyl-tRNA(Glu) + NADPH + H+ <=> (S)-4-Amino-5-oxopentanoate + tRNA(Glu) + NADP+ (R04109, EC 1.2.1.70). Catalysed by glutamyl-tRNA reductase: hemA (I653_13435).
Step 2: (S)-4-Amino-5-oxopentanoate <=> 5-Aminolevulinate. 5-Aminolevulinate <=> (S)-4-Amino-5-oxopentanoate (R02272, EC 5.4.3.8). Catalysed by glutamate-1-semialdehyde 2,1-aminomutase: I653_04365, I653_13410.
Step 3: 5-Aminolevulinate <=> Porphobilinogen. 2 5-Aminolevulinate <=> Porphobilinogen + 2 H2O (R00036, EC 4.2.1.24). Catalysed by porphobilinogen synthase: I653_13415.
Step 4: Porphobilinogen <=> Hydroxymethylbilane. 4 Porphobilinogen + H2O <=> Hydroxymethylbilane + 4 Ammonia (R00084, EC 2.5.1.61). Catalysed by hydroxymethylbilane synthase: hemC (I653_13425).
Step 5: Hydroxymethylbilane <=> Uroporphyrinogen III. Hydroxymethylbilane <=> Uroporphyrinogen III + H2O (R03165, EC 4.2.1.75). Catalysed by uroporphyrinogen-III synthase: hemD (I653_06240), I653_13420; uroporphyrinogen III methyltransferase / synthase: I653_01625.
Step 6: Uroporphyrinogen III <=> Precorrin 2. 2 S-Adenosyl-L-methionine + Uroporphyrinogen III <=> 2 S-Adenosyl-L-homocysteine + Precorrin 2 (R03194, EC 2.1.1.107). Catalysed by uroporphyrin-III C-methyltransferase: I653_08030; uroporphyrinogen III methyltransferase / synthase: I653_01625.
Step 7: Precorrin 2 <=> Sirohydrochlorin. Precorrin 2 + NAD+ <=> Sirohydrochlorin + NADH + H+ (R03947, EC 1.3.1.76). Catalysed by precorrin-2 dehydrogenase: I653_08040.
Step 8: Sirohydrochlorin <=> Siroheme. Siroheme + 2 H+ <=> Fe2+ + Sirohydrochlorin (R02864, EC 4.99.1.4). Catalysed by sirohydrochlorin ferrochelatase: I653_08035.

Shikimate pathway, phosphoenolpyruvate + erythrose-4P => chorismate (module M00022, complete in this genome):
Step 1: Phosphoenolpyruvate + D-Erythrose 4-phosphate <=> 2-Dehydro-3-deoxy-D-arabino-heptonate 7-phosphate. Phosphoenolpyruvate + D-Erythrose 4-phosphate + H2O <=> 2-Dehydro-3-deoxy-D-arabino-heptonate 7-phosphate + Orthophosphate (R01826, EC 2.5.1.54). Catalysed by 3-deoxy-7-phosphoheptulonate synthase / chorismate mutase: I653_14245.
Step 2: 2-Dehydro-3-deoxy-D-arabino-heptonate 7-phosphate <=> 3-Dehydroquinate. 2-Dehydro-3-deoxy-D-arabino-heptonate 7-phosphate <=> 3-Dehydroquinate + Orthophosphate (R03083, EC 4.2.3.4). Catalysed by 3-dehydroquinate synthase: aroB (I653_10830).
Step 3: 3-Dehydroquinate <=> 3-Dehydroshikimate. 3-Dehydroquinate <=> 3-Dehydroshikimate + H2O (R03084, EC 4.2.1.10). Catalysed by 3-dehydroquinate dehydratase I: aroD (I653_11035); 3-dehydroquinate dehydratase II: I653_11755.
Step 4: 3-Dehydroshikimate <=> Shikimate. Shikimate + NADP+ <=> 3-Dehydroshikimate + NADPH + H+ (R02413, EC 1.1.1.25). Catalysed by shikimate dehydrogenase: aroE (I653_12355).
Step 5: Shikimate <=> Shikimate 3-phosphate. ATP + Shikimate <=> ADP + Shikimate 3-phosphate (R02412, EC 2.7.1.71). Catalysed by shikimate kinase: aroK (I653_01560).
Step 6: Shikimate 3-phosphate <=> 5-O-(1-Carboxyvinyl)-3-phosphoshikimate. Phosphoenolpyruvate + Shikimate 3-phosphate <=> Orthophosphate + 5-O-(1-Carboxyvinyl)-3-phosphoshikimate (R03460, EC 2.5.1.19). Catalysed by 3-phosphoshikimate 1-carboxyvinyltransferase: I653_10780.
Step 7: 5-O-(1-Carboxyvinyl)-3-phosphoshikimate <=> Chorismate. 5-O-(1-Carboxyvinyl)-3-phosphoshikimate <=> Chorismate + Orthophosphate (R01714, EC 4.2.3.5). Catalysed by chorismate synthase: I653_10835.

Threonine biosynthesis, aspartate => homoserine => threonine (module M00018, complete in this genome):
Step 1: L-Aspartate <=> 4-Phospho-L-aspartate. ATP + L-Aspartate <=> ADP + 4-Phospho-L-aspartate (R00480, EC 2.7.2.4). Catalysed by aspartate kinase: I653_01925, I653_08610, I653_13590.
Step 2: 4-Phospho-L-aspartate <=> L-Aspartate 4-semialdehyde. L-Aspartate 4-semialdehyde + Orthophosphate + NADP+ <=> 4-Phospho-L-aspartate + NADPH + H+ (R02291, EC 1.2.1.11). Catalysed by aspartate-semialdehyde dehydrogenase: I653_08605.
Step 3: L-Aspartate 4-semialdehyde <=> L-Homoserine. L-Homoserine + NAD+ <=> L-Aspartate 4-semialdehyde + NADH + H+ (R01773, EC 1.1.1.3). Catalysed by homoserine dehydrogenase: I653_15545. Alternatively: L-Homoserine + NADP+ <=> L-Aspartate 4-semialdehyde + NADPH + H+ (R01775, EC 1.1.1.3). Catalysed by homoserine dehydrogenase: I653_15545.
Step 4: L-Homoserine <=> O-Phospho-L-homoserine. ATP + L-Homoserine <=> ADP + O-Phospho-L-homoserine (R01771, EC 2.7.1.39). Catalysed by homoserine kinase: I653_15535.
Step 5: O-Phospho-L-homoserine <=> L-Threonine. O-Phospho-L-homoserine + H2O <=> L-Threonine + Orthophosphate (R01466, EC 4.2.3.1). Catalysed by threonine synthase: I653_15540.

Bacilysin biosynthesis, prephenate => bacilysin (module M00787, complete in this genome):
Step 1: Prephenate <=> 3-[(4R)-4-Hydroxycyclohexa-1,5-dien-1-yl]-2-oxopropanoate. Prephenate <=> 3-[(4R)-4-Hydroxycyclohexa-1,5-dien-1-yl]-2-oxopropanoate + CO2 (R10934, EC 4.1.1.100). Catalysed by prephenate decarboxylase: I653_18515.
Step 2: 3-[(4R)-4-Hydroxycyclohexa-1,5-dien-1-yl]-2-oxopropanoate <=> 3-[(1E,4R)-4-Hydroxycyclohex-2-en-1-ylidene]-2-oxopropanoate (R11065, EC 5.3.3.19). Catalysed by 3-[(4R)-4-hydroxycyclohexa-1,5-dien-1-yl]-2-oxopropanoate isomerase: I653_18510.
Step 3: 3-[(1E,4R)-4-Hydroxycyclohex-2-en-1-ylidene]-2-oxopropanoate => (3E)-3-[(1R,5R,6S)-5-Hydroxy-7-oxabicyclo[4.1.0]heptan-2-ylidene]-2-oxopropanoate. Reaction R11066. No gene is listed for this step.
Step 4: (3E)-3-[(1R,5R,6S)-5-Hydroxy-7-oxabicyclo[4.1.0]heptan-2-ylidene]-2-oxopropanoate <=> 3-[(1R,2S,5R,6S)-5-Hydroxy-7-oxabicyclo[4.1.0]heptan-2-yl]-2-oxopropanoate. (3E)-3-[(1R,5R,6S)-5-Hydroxy-7-oxabicyclo[4.1.0]heptan-2-ylidene]-2-oxopropanoate + NADH + H+ <=> 3-[(1R,2S,5R,6S)-5-Hydroxy-7-oxabicyclo[4.1.0]heptan-2-yl]-2-oxopropanoate + NAD+ (R11067). Catalysed by bacilysin biosynthesis oxidoreductase BacG: I653_18485.
Step 5: 3-[(1R,2S,5R,6S)-5-Hydroxy-7-oxabicyclo[4.1.0]heptan-2-yl]-2-oxopropanoate <=> L-Dihydroanticapsin. 3-[(1R,2S,5R,6S)-5-Hydroxy-7-oxabicyclo[4.1.0]heptan-2-yl]-2-oxopropanoate + L-Phenylalanine <=> L-Dihydroanticapsin + Phenylpyruvate (R11068). Catalysed by bacilysin biosynthesis transaminase BacF: I653_18490.
Step 6: L-Dihydroanticapsin <=> L-Anticapsin. L-Dihydroanticapsin + NAD+ <=> L-Anticapsin + NADH + H+ (R10917, EC 1.1.1.385). Catalysed by dihydroanticapsin dehydrogenase: I653_18505.
Step 7: L-Anticapsin <=> Bacilysin. L-Anticapsin + L-Alanine + ATP <=> Bacilysin + Orthophosphate + ADP (R11064, EC 6.3.2.49). Catalysed by L-alanine-L-anticapsin ligase: I653_18500.

Pantothenate biosynthesis, valine/L-aspartate => pantothenate (module M00119, complete in this genome):
Step 1: L-Valine <=> 3-Methyl-2-oxobutanoic acid. Reaction R01214 (I653_01160, I653_18925), as in step 5 of module M00019.
Step 2: 3-Methyl-2-oxobutanoic acid <=> 2-Dehydropantoate. 5,10-Methylenetetrahydrofolate + 3-Methyl-2-oxobutanoic acid + H2O <=> Tetrahydrofolate + 2-Dehydropantoate (R01226, EC 2.1.2.11). Catalysed by 3-methyl-2-oxobutanoate hydroxymethyltransferase: panB (I653_10695).
Step 3: 2-Dehydropantoate <=> (R)-Pantoate. (R)-Pantoate + NADP+ <=> 2-Dehydropantoate + NADPH + H+ (R02472, EC 1.1.1.169). Catalysed by 2-dehydropantoate 2-reductase: I653_07415, I653_07770.
Step 4: New starting compound: L-Aspartate <=> beta-Alanine. L-Aspartate <=> beta-Alanine + CO2 (R00489, EC 4.1.1.11). Catalysed by aspartate 1-decarboxylase: I653_10685.
Step 5: (R)-Pantoate + beta-Alanine <=> Pantothenate. ATP + (R)-Pantoate + beta-Alanine <=> AMP + Diphosphate + Pantothenate (R02473, EC 6.3.2.1). Catalysed by pantoate--beta-alanine ligase: panC (I653_10690).

Leucine biosynthesis, 2-oxoisovalerate => 2-oxoisocaproate (module M00432, complete in this genome):
Step 1: 3-Methyl-2-oxobutanoic acid + Acetyl-CoA <=> alpha-Isopropylmalate. alpha-Isopropylmalate + CoA <=> Acetyl-CoA + 3-Methyl-2-oxobutanoic acid + H2O (R01213, EC 2.3.3.13). Catalysed by 2-isopropylmalate synthase: I653_13490.
Step 2: alpha-Isopropylmalate <=> (2R,3S)-3-Isopropylmalate. alpha-Isopropylmalate <=> 2-Isopropylmaleate + H2O (R03968, EC 4.2.1.33). Catalysed by 3-isopropylmalate/(R)-2-methylmalate dehydratase large subunit: I653_13480; 3-isopropylmalate/(R)-2-methylmalate dehydratase small subunit: leuD (I653_13475). Then: (2R,3S)-3-Isopropylmalate <=> 2-Isopropylmaleate + H2O (R04001, EC 4.2.1.33). Catalysed by 3-isopropylmalate/(R)-2-methylmalate dehydratase large subunit: I653_13480; 3-isopropylmalate/(R)-2-methylmalate dehydratase small subunit: leuD.
Step 3: (2R,3S)-3-Isopropylmalate => 4-Methyl-2-oxopentanoate. (2R,3S)-3-Isopropylmalate + NAD+ <=> (2S)-2-Isopropyl-3-oxosuccinate + NADH + H+ (R04426, EC 1.1.1.85). Catalysed by 3-isopropylmalate dehydrogenase: I653_13485. Then: 4-Methyl-2-oxopentanoate + CO2 <=> (2S)-2-Isopropyl-3-oxosuccinate (R01652). Non-enzymatic.

dTDP-L-Rha biosynthesis, Glc-1P => dTDP-L-Rha (module M00793, complete in this genome):
Step 1: D-Glucose 1-phosphate <=> dTDP-glucose. dTTP + D-Glucose 1-phosphate <=> Diphosphate + dTDP-glucose (R02328, EC 2.7.7.24). Catalysed by glucose-1-phosphate thymidylyltransferase: I653_18565.
Step 2: dTDP-glucose <=> dTDP-4-oxo-6-deoxy-D-glucose. dTDP-glucose <=> dTDP-4-oxo-6-deoxy-D-glucose + H2O (R06513, EC 4.2.1.46). Catalysed by dTDP-glucose 4,6-dehydratase: I653_18560.
Step 3: dTDP-4-oxo-6-deoxy-D-glucose <=> dTDP-4-dehydro-beta-L-rhamnose (R06514, EC 5.1.3.13). Catalysed by dTDP-4-dehydrorhamnose 3,5-epimerase: I653_18550.
Step 4: dTDP-4-dehydro-beta-L-rhamnose <=> dTDP-L-rhamnose. dTDP-L-rhamnose + NADP+ <=> dTDP-4-dehydro-beta-L-rhamnose + NADPH + H+ (R02777, EC 1.1.1.133). Catalysed by dTDP-4-dehydrorhamnose reductase: I653_18555.

C10-C20 isoprenoid biosynthesis, bacteria (module M00364, complete in this genome):
Step 1: Dimethylallyl diphosphate + Isopentenyl diphosphate <=> Geranyl diphosphate. Dimethylallyl diphosphate + Isopentenyl diphosphate <=> Diphosphate + Geranyl diphosphate (R01658, EC 2.5.1.1). Catalysed by geranylgeranyl diphosphate synthase, type II: I653_11660.
Step 2: Geranyl diphosphate + Isopentenyl diphosphate <=> trans,trans-Farnesyl diphosphate. Geranyl diphosphate + Isopentenyl diphosphate <=> Diphosphate + trans,trans-Farnesyl diphosphate (R02003, EC 2.5.1.10). Catalysed by geranylgeranyl diphosphate synthase, type II: I653_11660.
Step 3: trans,trans-Farnesyl diphosphate + Isopentenyl diphosphate <=> Geranylgeranyl diphosphate. trans,trans-Farnesyl diphosphate + Isopentenyl diphosphate <=> Diphosphate + Geranylgeranyl diphosphate (R02061, EC 2.5.1.29). Catalysed by geranylgeranyl diphosphate synthase, type II: I653_11660.

Kanosamine biosynthesis, glucose-6P => kanosamine (module M00877, complete in this genome):
Step 1: D-Glucose 6-phosphate <=> 3-Dehydro-D-glucose 6-phosphate. D-Glucose 6-phosphate + NAD+ <=> 3-Dehydro-D-glucose 6-phosphate + NADH + H+ (R10519, EC 1.1.1.361). Catalysed by glucose-6-phosphate 3-dehydrogenase: I653_05325.
Step 2: 3-Dehydro-D-glucose 6-phosphate <=> Kanosamine 6-phosphate. Kanosamine 6-phosphate + 2-Oxoglutarate <=> 3-Dehydro-D-glucose 6-phosphate + L-Glutamate (R10698, EC 2.6.1.104). Catalysed by 3-dehydro-glucose-6-phosphate---glutamate transaminase: biosynthesis of neotrehalosadiamine (3 (I653_05335).
Step 3: Kanosamine 6-phosphate <=> Kanosamine. Kanosamine 6-phosphate + H2O <=> Kanosamine + Orthophosphate (R10547, EC 3.1.3.92). Catalysed by kanosamine-6-phosphate phosphatase: I653_05330.

Cysteine biosynthesis, serine => cysteine (module M00021, complete in this genome):
Step 1: L-Serine <=> O-Acetyl-L-serine. L-Serine + Acetyl-CoA <=> O-Acetyl-L-serine + CoA (R00586, EC 2.3.1.30). Catalysed by serine O-acetyltransferase: I653_00470.
Step 2: O-Acetyl-L-serine + Hydrogen sulfide <=> L-Cysteine. O-Acetyl-L-serine + Hydrogen sulfide <=> L-Cysteine + Acetate (R00897, EC 2.5.1.47). Catalysed by cysteine synthase: I653_00365, I653_14350.

Heme biosynthesis, plants and bacteria, glutamate => heme (module M00121, partly present):
Step 1: L-Glutamate <=> L-Glutamyl-tRNA(Glu). Reaction R05578. No gene is listed for this step.
Step 2: L-Glutamyl-tRNA(Glu) <=> (S)-4-Amino-5-oxopentanoate. Reaction R04109 (hemA), as in step 1 of module M00846.
Step 3: (S)-4-Amino-5-oxopentanoate <=> 5-Aminolevulinate. Reaction R02272 (I653_04365, I653_13410), as in step 2 of module M00846.
Step 4: 5-Aminolevulinate <=> Porphobilinogen. Reaction R00036 (I653_13415), as in step 3 of module M00846.
Step 5: Porphobilinogen <=> Hydroxymethylbilane. Reaction R00084 (hemC), as in step 4 of module M00846.
Step 6: Hydroxymethylbilane <=> Uroporphyrinogen III. Reaction R03165 (hemD, I653_13420, I653_01625), as in step 5 of module M00846.
Step 7: Uroporphyrinogen III <=> Coproporphyrinogen III. Uroporphyrinogen III <=> Coproporphyrinogen III + 4 CO2 (R03197, EC 4.1.1.37). Catalysed by uroporphyrinogen decarboxylase: hemE (I653_05105).
Step 8: Coproporphyrinogen III <=> Protoporphyrinogen IX. Coproporphyrinogen III + 2 S-Adenosyl-L-methionine <=> Protoporphyrinogen IX + 2 CO2 + 2 L-Methionine + 2 5'-Deoxyadenosine (R06895, EC 1.3.98.3). Catalysed by oxygen-independent coproporphyrinogen III oxidase: I653_04945, I653_12270.
Step 9: Protoporphyrinogen IX <=> Protoporphyrin. Protoporphyrinogen IX + 3 Oxygen <=> Protoporphyrin + 3 Hydrogen peroxide (R03222, EC 1.3.3.4). Catalysed by protoporphyrinogen/coproporphyrinogen III oxidase: I653_05115.
Step 10: Protoporphyrin <=> Heme. Protoporphyrin + Fe2+ <=> Heme + 2 H+ (R00310, EC 4.98.1.1). Catalysed by protoporphyrin/coproporphyrin ferrochelatase: I653_05110.

Lysine biosynthesis, DAP aminotransferase pathway, aspartate => lysine (module M00527, partly present):
Step 1: L-Aspartate <=> 4-Phospho-L-aspartate. Reaction R00480 (I653_01925, I653_08610, I653_13590), as in step 1 of module M00018.
Step 2: 4-Phospho-L-aspartate <=> L-Aspartate 4-semialdehyde. Reaction R02291 (I653_08605), as in step 2 of module M00018.
